AGORA2 Yersinia enterocolitica subsp palearctica PhRBD Ye1: genome-scale metabolic model of Yersinia enterocolitica subsp palearctica PhRBD Ye1 (version 2.01)
AGORA2 reconstructs the metabolism of human-associated microbes: drafts from KBase/ModelSEED refined with the DEMETER pipeline (Heinken et al. 2023, PMID 36658342).

The model has 2145 reactions, 1992 metabolites and 1353 genes. Metabolites by compartment: cytosol 1668, extracellular space 162, periplasm 162.

Subsystems (reactions, genes):
- Transport, periplasmatic: 339, 0
- Glycerophospholipid metabolism: 207, 72
- Exchange/demand reaction: 179, 110
- Fatty acid synthesis: 136, 18
- Nucleotide interconversion: 86, 70
- Xenobiotics metabolism: 46, 35
- Arginine and proline metabolism: 44, 72
- Cell wall biosynthesis: 39, 40
- Valine, leucine, and isoleucine metabolism: 36, 40
- Glycolysis/gluconeogenesis: 35, 55
- Methionine and cysteine metabolism: 33, 38
- Vitamin B12 metabolism: 32, 40
- Reactions with no subsystem: 32, 18
- Folate metabolism: 30, 34
- Lipopolysaccharide biosynthesis: 30, 26
- Pyruvate metabolism: 29, 50
- Pentose phosphate pathway: 27, 41
- Ubiquinone and other terpenoid-quinone biosynthesis: 24, 17
- Pentose and glucuronate interconversions: 23, 39
- Glycine, serine, alanine, and threonine metabolism: 23, 40
- Pyrimidine synthesis: 23, 19
- NAD metabolism: 23, 29
- Citric acid cycle: 22, 42
- Histidine metabolism: 21, 29
- Starch and sucrose metabolism: 20, 21
- Flavonoid, isoflavonoid, and polyphenol metabolism: 20, 19
- Biotin metabolism: 19, 13
- Miscellaneous: 19, 31
- Aminosugar metabolism: 19, 33
- Terpenoid backbone biosynthesis: 19, 16
- Pyrimidine catabolism: 18, 22
- Fatty acid oxidation: 18, 18
- Peptide metabolism: 18, 8
- Tryptophan metabolism: 17, 20
- Fructose and mannose metabolism: 17, 35
- Phenylalanine metabolism: 17, 35
- Inositol phosphate metabolism: 16, 19
- Lysine metabolism: 16, 21
- Vitamin B6 metabolism: 16, 23
- Purine catabolism: 15, 18
- Vitamin B2 metabolism: 14, 13
- Alanine and aspartate metabolism: 14, 26
- Thiamine metabolism: 14, 21
- CoA synthesis: 13, 12
- Purine synthesis: 13, 15
- Propanoate metabolism: 12, 31
- Glutathione metabolism: 12, 22
- Sulfur metabolism: 12, 17
- Glutamate metabolism: 12, 18
- Tyrosine metabolism: 11, 26
- Urea cycle: 10, 19
- Galactose metabolism: 10, 18
- Glyoxylate and dicarboxylate metabolism: 9, 18
- Sphingolipid metabolism: 9, 11
- Drug metabolism: 9, 1
- Heme synthesis: 9, 10
- Beta-alanine metabolism: 8, 14
- Butanoate metabolism: 7, 8
- N-glycan degradation: 7, 9
- Nucleotide sugar metabolism: 6, 12
- Aminobenzoate degradation: 5, 10
- Methane metabolism: 5, 4
- Cholesterol metabolism: 5, 8
- O-glycan degradation: 5, 5
- Unassigned: 5, 7
- Toluene degradation: 4, 4
- Nucleotide salvage pathway: 4, 6
- Phenylpropanoid biosynthesis: 4, 2
- Others: 4, 5
- Ascorbate and aldarate metabolism: 4, 5
- Geraniol degradation: 4, 9
- Vitamin A metabolism: 4, 5
- Selenoamino acid metabolism: 4, 8
- Benzoate degradation: 3, 3
- Zeatin biosynthesis: 3, 4
- Xylene degradation: 3, 2
- Plant polysaccharide degradation: 3, 3
- Squalene and cholesterol synthesis: 3, 6
- Primary amine metabolism: 3, 2
- Bile acid metabolism: 3, 2
- Nitrogen metabolism: 3, 3
- Fatty acid biosynthesis: 3, 2
- Taurine and hypotaurine metabolism: 3, 5
- ROS detoxification: 3, 7
- Chlorocyclohexane and chlorobenzene degradation: 2, 1
- Steroid metabolism: 2, 3
- Atrazine degradation: 2, 2
- Oxidative phosphorylation: 2, 4
- Nicotine degradation: 2, 2
- Diterpenoid biosynthesis: 2, 1
- tRNA Charging: 2, 3
- Histone phosphorylation: 2, 6
- Limonene and pinene degradation: 2, 3
- CoA catabolism: 2, 3
- Isoquinoline alkaloid biosynthesis: 2, 2
- Carbon fixation pathways in prokaryotes: 1, 5
- Glycine, serine and threonine metabolism: 1, 1
- Ether lipid metabolism: 1, 1
- Transport, extracellular: 1, 0
- C5-branched dibasic acid metabolism: 1, 2
- Diphthamide synthesis: 1, 1
- Tetrahydrobiopterin metabolism: 1, 1
- Inorganic ion metabolism: 1, 1
- Glycosphingolipid metabolism: 1, 1
- Arachidonic acid metabolism: 1, 2
- Biosynthesis of siderophore group nonribosomal peptides: 1, 3
- Naphthalene degradation: 1, 1
- D-Arginine and D-ornithine metabolism: 1, 2
- Oxalate metabolism: 1, 2
- Cyanoamino acid metabolism: 1, 4
- Lipoate metabolism: 1, 1
- Phosphatidylinositol phosphate metabolism: 1, 1
- Carbon fixation in photosynthetic organisms: 1, 1
- Bile acid synthesis: 1, 2